Tryptophan metabolism in Citrobacter freundii 4 7 47CFAA
Subsystem of AGORA2 Citrobacter freundii 4 7 47CFAA, a genome-scale metabolic model of Citrobacter freundii 4 7 47CFAA, version 2.01. It holds 17 reactions and 29 genes.

- 5-hydroxy-L-tryptophan + proton -> Carbon dioxide + Serotonin in the cytosol. 5-Hydroxy-L-Tryptophan Decarboxy-Lyase (EC 4.1.1.28), encoded by WP_003825139.1 or HMPREF9428_RS23490.
- 5-hydroxykynurenine + proton -> 5-Hydroxykynurenamine + Carbon dioxide in the cytosol. 5-Hydroxykynurenamine Decarboxy-Lyase (EC 4.1.1.28), encoded by WP_003825139.1 or HMPREF9428_RS23490.
- 2 Acetyl-CoA <-> Acetoacetyl-CoA + Coenzyme A in the cytosol. Acetyl Coenzyme A C-Acetyltransferase (EC 2.3.1.9), encoded by (HMPREF9428_RS01125 or HMPREF9428_RS07845 or HMPREF9428_RS15765) or (WP_003825576.1 or HMPREF9428_RS15765 or WP_003832241.1 or HMPREF9428_RS07845 or HMPREF9428_RS01125 or HMPREF9428_RS22440).
- chorismate + L-glutamine -> anthranilate + L-glutamate + proton + Pyruvate in the cytosol. anthranilate synthase (EC 4.1.3.27), encoded by 742730.3.3884_1.peg or 742730.3.3885_2_5.peg.
- anthranilate + 5-Phospho-alpha-D-ribose 1-diphosphate -> Diphosphate + N-(5-Phospho-D-ribosyl)anthranilate in the cytosol. anthranilate phosphoribosyltransferase (EC 2.4.2.18), encoded by 742730.3.3885_2_5.peg.
- N-(5-Phospho-D-ribosyl)anthranilate <-> 1-(2-Carboxyphenylamino)-1-deoxy-D-ribulose 5-phosphate in the cytosol. phosphoribosylanthranilate isomerase (EC 5.3.1.24), encoded by 742730.3.3886_9_6.peg.
- 1-(2-Carboxyphenylamino)-1-deoxy-D-ribulose 5-phosphate + proton -> C-(3-Indolyl)-glycerol 3-phosphate + Carbon dioxide + Water in the cytosol. indole-3-glycerol-phosphate synthase (EC 4.1.1.48), encoded by 742730.3.3886_9_6.peg.
- C-(3-Indolyl)-glycerol 3-phosphate + L-serine -> Glyceraldehyde 3-phosphate + Water + L-tryptophan in the cytosol. tryptophan synthase (indoleglycerol phosphate) (EC 4.2.1.20), encoded by 742730.3.3887_11.peg or 742730.3.3888_10.peg.
- C-(3-Indolyl)-glycerol 3-phosphate <-> Glyceraldehyde 3-phosphate + Indole in the cytosol. (1S,2R)-1-C-(indol-3-yl)glycerol 3-phosphate (EC 4.2.1.20), encoded by (HMPREF9428_RS04785 and HMPREF9428_RS04790) or HMPREF9428_RS11405.
- Indole + L-serine -> Water + L-tryptophan in the cytosol. tryptophan synthase (indole) (EC 4.2.1.122, 4.2.1.20), encoded by (HMPREF9428_RS04790 and HMPREF9428_RS04785) or HMPREF9428_RS11405.
- proton + L-tryptophan -> Carbon dioxide + Tryptamine in the cytosol. L-Tryptophan Decarboxy-Lyase (EC 4.1.1.28), encoded by HMPREF9428_RS23490 or WP_003825139.1.
- Water + L-tryptophan -> Indole + Ammonium + Pyruvate in the cytosol. Tryptophanase (L-tryptophan) irreversible, encoded by HMPREF9428_RS13740.
- chorismate + Ammonium -> anthranilate + Water + proton + Pyruvate in the cytosol. anthranilate synthase 2 (EC 4.1.3.27), encoded by (HMPREF9428_RS04805 and HMPREF9428_RS04800) or (WP_003830903.1 or HMPREF9428_RS11580).
- 5-(beta-Formylethyl)-4,6-dihydroxypicolinate + Water + Nicotinamide adenine dinucleotide phosphate <-> 5-(beta-Carboxyethyl)-4,6-dihydroxypicolinate + 2 proton + Nicotinamide adenine dinucleotide phosphate - reduced in the cytosol. 5-(2-Formylethyl)-4,6-dihydroxypicolinate: NADP+ Oxidoreductase, encoded by HMPREF9428_RS17810 or WP_003827614.1 or WP_003834801.1.
- 5-(beta-Formylethyl)-4,6-dihydroxypicolinate + Water + Nicotinamide adenine dinucleotide <-> 5-(beta-Carboxyethyl)-4,6-dihydroxypicolinate + 2 proton + Nicotinamide adenine dinucleotide - reduced in the cytosol. 5-(2-Formylethyl)-4,6-dihydroxypicolinate: NAD+ Oxidoreductase, encoded by WP_003834801.1 or WP_003827614.1 or HMPREF9428_RS17810.
- 2 3-hydroxyanthranilate + 4 O2 -> Cinnavalininate + 2 Hydrogen peroxide + 4 proton + 2 superoxide in the cytosol. Catalase (EC 1.11.1.6), encoded by HMPREF9428_RS07015 or WP_003829123.1 or HMPREF9428_RS15185 or HMPREF9428_RS23435.
- cis,cis-2-amino-3-(3-oxoprop-1-enyl)but-2-enedioate + proton -> 2-aminomuconate 6-semialdehyde(1-) + Carbon dioxide in the cytosol. Picolinic Acid Decarboxylase (EC 4.1.1.45), encoded by pckA.

Genes: WP_003825139.1, HMPREF9428_RS23490, HMPREF9428_RS01125, HMPREF9428_RS07845, HMPREF9428_RS15765, WP_003825576.1, WP_003832241.1, HMPREF9428_RS22440, 742730.3.3885_2_5.peg, 742730.3.3884_1.peg, HMPREF9428_RS04805, HMPREF9428_RS04800, WP_003830903.1, HMPREF9428_RS11580, HMPREF9428_RS17810, WP_003827614.1, WP_003834801.1, HMPREF9428_RS07015, WP_003829123.1, HMPREF9428_RS15185, HMPREF9428_RS23435, 742730.3.3886_9_6.peg, pckA, HMPREF9428_RS13740, 742730.3.3887_11.peg, 742730.3.3888_10.peg, HMPREF9428_RS04790, HMPREF9428_RS04785, HMPREF9428_RS11405